One subsystem of AGORA2 Streptococcus agalactiae CCUG 37741, a genome-scale metabolic model of Streptococcus agalactiae CCUG 37741, version 2.01: 470 reactions and 126 genes (part 2 of 3).

reaction | equation | compartment | EC | gene rule | PMID
Glucuronate transport in via proton symport cerivastatin-M23-glucuronide | cerivastatin-M23-glucuronide [extracellular space] + H+ [extracellular space] → cerivastatin-M23-glucuronide [cytosol] + H+ [cytosol] | several | - | - | -
L-cysteine transport via ABC system | ATP [cytosol] + L-cysteine [extracellular space] + H2O [cytosol] → ADP [cytosol] + L-cysteine [cytosol] + H+ [cytosol] + phosphate [cytosol] | several | 3.6.3.21 | 1154813.3.1514_19.peg or 1154813.3.696_20.peg or 1154813.3.697_19.peg | -
Glucuronate transport in via proton symport Deaminated Amiodarone Glucuronide (M14) | Deaminated Amiodarone Glucuronide (M14) [extracellular space] + H+ [extracellular space] → Deaminated Amiodarone Glucuronide (M14) [cytosol] + H+ [cytosol] | several | - | - | -
beta-glucuronidase reaction product export Deaminated Amiodarone (M5) | Deaminated Amiodarone (M5) [cytosol] → Deaminated Amiodarone (M5) [extracellular space] | several | - | - | -
diacetyl transport out via proton antiport | Diacetyl [cytosol] + H+ [extracellular space] → Diacetyl [extracellular space] + H+ [cytosol] | several | - | - | -
M-diaminopimelic acid ABC transport | meso-2,6-Diaminoheptanedioate [extracellular space] + ATP [cytosol] + H2O [cytosol] → meso-2,6-Diaminoheptanedioate [cytosol] + ADP [cytosol] + H+ [cytosol] + phosphate [cytosol] | several | - | - | -
Glucuronate transport in via proton symport Diclofenac Acyl Glucuronide | Diclofenac Acyl Glucuronide [extracellular space] + H+ [extracellular space] → Diclofenac Acyl Glucuronide [cytosol] + H+ [cytosol] | several | - | - | -
beta-glucuronidase reaction product export Diclofenac | Diclofenac [cytosol] → Diclofenac [extracellular space] | several | - | - | -
Glucuronate transport in via proton symport Di-N-Desethylamiodarone Glucuronide Conjugate (DDEA_Glc) | Di-N-Desethylamiodarone Glucuronide Conjugate (DDEA_Glc) [extracellular space] + H+ [extracellular space] → Di-N-Desethylamiodarone Glucuronide Conjugate (DDEA_Glc) [cytosol] + H+ [cytosol] | several | - | - | -
beta-glucuronidase reaction product export Di-N-Desethylamiodarone (DDEA) | Di-N-Desethylamiodarone (DDEA) [cytosol] → Di-N-Desethylamiodarone (DDEA) [extracellular space] | several | - | - | -
Glucuronate transport in via proton symport Desmethylastemozole Glucuronide | Desmethylastemozole Glucuronide [extracellular space] + H+ [extracellular space] → Desmethylastemozole Glucuronide [cytosol] + H+ [cytosol] | several | - | - | -
beta-glucuronidase reaction product export Desmethylastemizole | Desmethylastemizole [cytosol] → Desmethylastemizole [extracellular space] | several | - | - | -
Gemcitabine (2,2-difluorodeoxycytidine) Purine nucleoside ABC transporter | ATP [cytosol] + Gemcitabine [extracellular space] + H2O [cytosol] → ADP [cytosol] + Gemcitabine [cytosol] + H+ [cytosol] + phosphate [cytosol] | several | - | 1154813.3.80_25.peg or 1154813.3.81_24.peg or 1154813.3.82_23.peg or 1154813.3.83_22.peg or 1154813.3.89_23.peg | -
2,2-Difluorodeoxyuridine export | 2,2-Difluorodeoxyuridine [cytosol] → 2,2-Difluorodeoxyuridine [extracellular space] | several | - | 1154813.3.80_25.peg or 1154813.3.81_24.peg or 1154813.3.82_23.peg or 1154813.3.83_22.peg or 1154813.3.89_23.peg | -
Glucuronate transport in via proton symport Digoxin 16-Glucuronide | Digoxin 16-Glucuronide [extracellular space] + H+ [extracellular space] → Digoxin 16-Glucuronide [cytosol] + H+ [cytosol] | several | - | - | -
beta-glucuronidase reaction product export Digoxin | Digoxin [cytosol] → Digoxin [extracellular space] | several | - | - | -
Glucuronate transport in via proton symport Deleobuvir Glucuronide | Deleobuvir Glucuronide [extracellular space] + H+ [extracellular space] → Deleobuvir Glucuronide [cytosol] + H+ [cytosol] | several | - | - | -
beta-glucuronidase reaction product export Deleobuvir | Deleobuvir [cytosol] → Deleobuvir [extracellular space] | several | - | - | -
beta-glucuronidase reaction product export 5-O-Desmethyl Donepezil | 5-O-Desmethyl Donepezil [cytosol] → 5-O-Desmethyl Donepezil [extracellular space] | several | - | - | -
beta-glucuronidase reaction product export 6-O-Desmethyldonepezil | 6-O-Desmethyldonepezil [cytosol] → 6-O-Desmethyldonepezil [extracellular space] | several | - | - | -
Glucuronate transport in via proton symport Donepezil Metabolite M11 | Donepezil Metabolite M11 [extracellular space] + H+ [extracellular space] → Donepezil Metabolite M11 [cytosol] + H+ [cytosol] | several | - | - | -
Glucuronate transport in via proton symport Donepezil Metabolite M12 | Donepezil Metabolite M12 [extracellular space] + H+ [extracellular space] → Donepezil Metabolite M12 [cytosol] + H+ [cytosol] | several | - | - | -
Glucuronate transport in via proton symport Donepezil Metabolite M13 | Donepezil Metabolite M13 [extracellular space] + H+ [extracellular space] → Donepezil Metabolite M13 [cytosol] + H+ [cytosol] | several | - | - | -
Glucuronate transport in via proton symport Donepezil Metabolite M14 | Donepezil Metabolite M14 [extracellular space] + H+ [extracellular space] → Donepezil Metabolite M14 [cytosol] + H+ [cytosol] | several | - | - | -
beta-glucuronidase reaction product export Donepezil Metabolite M9 | Donepezil Metabolite M9 [cytosol] → Donepezil Metabolite M9 [extracellular space] | several | - | - | -
Glucuronate transport in via proton symport Etravarine Dihydroxylated Glucuronide | Etravarine Dihydroxylated Glucuronide [extracellular space] + H+ [extracellular space] → Etravarine Dihydroxylated Glucuronide [cytosol] + H+ [cytosol] | several | - | - | -
beta-glucuronidase reaction product export Etravarine Dihydroxylated (M4  M5  M6) | Etravarine Dihydroxylated (M4, M5, M6) [cytosol] → Etravarine Dihydroxylated (M4, M5, M6) [extracellular space] | several | - | - | -
Glucuronate transport in via proton symport Dihydroxyvoriconazole Glucuronide | Dihydroxyvoriconazole Glucuronide [extracellular space] + H+ [extracellular space] → Dihydroxyvoriconazole Glucuronide [cytosol] + H+ [cytosol] | several | - | - | -
beta-glucuronidase reaction product export Dihydroxyvoriconazole | Dihydroxyvoriconazole [cytosol] → Dihydroxyvoriconazole [extracellular space] | several | - | - | -
Deoxyribose transport via ABC system | ATP [cytosol] + 2-deoxy-D-ribose [extracellular space] + H2O [cytosol] → ADP [cytosol] + 2-deoxy-D-ribose [cytosol] + H+ [cytosol] + phosphate [cytosol] | several | - | SAG0064_RS114500 and SAG0064_RS114490 and SAG0064_RS114495 and SAG0064_RS114485 | -
Glucuronate transport in via proton symport Dextrorphan O-Glucuronide | Dextrorphan O-Glucuronide [extracellular space] + H+ [extracellular space] → Dextrorphan O-Glucuronide [cytosol] + H+ [cytosol] | several | - | - | -
beta-glucuronidase reaction product export Dextrorphan | Dextrorphan [cytosol] → Dextrorphan [extracellular space] | several | - | - | -
D-Lactate Transport via Proton Symport | H+ [extracellular space] + D-lactate [extracellular space] ⇌ H+ [cytosol] + D-lactate [cytosol] | several | - | - | -
Glucuronate transport in via proton symport Efavirenz Glucuronide | Efavirenz Glucuronide [extracellular space] + H+ [extracellular space] → Efavirenz Glucuronide [cytosol] + H+ [cytosol] | several | - | - | -
beta-glucuronidase reaction product export Efavirenz | Efavirenz [cytosol] → Efavirenz [extracellular space] | several | - | - | -
Glucuronate transport in via proton symport Eltrombopag Glucuronide (M2) | Eltrombopag Glucuronide (M2) [extracellular space] + H+ [extracellular space] → Eltrombopag Glucuronide (M2) [cytosol] + H+ [cytosol] | several | - | - | -
Glucuronate transport in via proton symport Eltrombopag M3 (Glucuronide Conjugate) | Eltrombopag M3 (Glucuronide Conjugate) [extracellular space] + H+ [extracellular space] → Eltrombopag M3 (Glucuronide Conjugate) [cytosol] + H+ [cytosol] | several | - | - | -
Glucuronate transport in via proton symport Eltrombopag M4 (Glucuronide Conjugate) | Eltrombopag M4 (Glucuronide Conjugate) [extracellular space] + H+ [extracellular space] → Eltrombopag M4 (Glucuronide Conjugate) [cytosol] + H+ [cytosol] | several | - | - | -
beta-glucuronidase reaction product export Eltrombopag | Eltrombopag [cytosol] → Eltrombopag [extracellular space] | several | - | - | -
beta-glucuronidase reaction product export estradiol | Estradiol c [cytosol] → Estradiol c [extracellular space] | several | - | - | -
beta-glucuronidase reaction product export estriol | Estriol c [cytosol] → Estriol c [extracellular space] | several | - | - | -
beta-glucuronidase reaction product export estrone | Estrone cytosol [cytosol] → Estrone cytosol [extracellular space] | several | - | - | -
ethanol reversible transport via proton symport | Ethanol [extracellular space] + H+ [extracellular space] ⇌ Ethanol [cytosol] + H+ [cytosol] | several | - | - | -
Glucuronate transport in via proton symport Ezetimibe Glucuronide | Ezetimibe Glucuronide [extracellular space] + H+ [extracellular space] → Ezetimibe Glucuronide [cytosol] + H+ [cytosol] | several | - | - | -
beta-glucuronidase reaction product export Ezetimibe | Ezetimibe [cytosol] → Ezetimibe [extracellular space] | several | - | - | -
iron (II) transport via ABC system | ATP [cytosol] + Fe2+ [extracellular space] + H2O [cytosol] → ADP [cytosol] + Fe2+ [cytosol] + H+ [cytosol] + phosphate [cytosol] | several | - | - | -
iron (III) transport via ABC system | ATP [cytosol] + Fe3+ [extracellular space] + H2O [cytosol] → ADP [cytosol] + Fe3+ [cytosol] + H+ [cytosol] + phosphate [cytosol] | several | 3.6.3.30 | - | -
Ferrichrome transport via ABC module | ATP [cytosol] + Ferrichrome [extracellular space] + H2O [cytosol] → ADP [cytosol] + Ferrichrome [cytosol] + H+ [cytosol] + phosphate [cytosol] | several | - | (unknown gene and SAG0064_RS117035 and unknown gene) or ((SAG0064_RS117025 or SAG0064_RS120500) and unknown genes | -
iron (III) dicitrate transport via ABC system | ATP [cytosol] + 2 Citrate [extracellular space] + Fe3+ [extracellular space] + H2O [cytosol] → ADP [cytosol] + 2 Citrate [cytosol] + Fe3+ [cytosol] + H+ [cytosol] + phosphate [cytosol] | several | - | SAG0064_RS117020 | -
formate transport via diffusion | Formate [extracellular space] ⇌ Formate [cytosol] | several | - | - | -
D-fructose transport via PEP:Pyr PTS | D-Fructose [extracellular space] + Phosphoenolpyruvate [cytosol] → D-Fructose 1-phosphate [cytosol] + Pyruvate [cytosol] | several | - | SAG0064_RS120755 and unknown gene and SAG0064_RS120755 and SAG0064_RS120755 and SAG0064_RS115220 | -
Glucuronate transport in via proton symport fluvstatin-glucuronide | fluvstatin-glucuronide [extracellular space] + H+ [extracellular space] → fluvstatin-glucuronide [cytosol] + H+ [cytosol] | several | - | - | -
Glucuronate transport in via proton symport des-isopropyl-dihydro-fluvastatin-tetranor-glucuronide | des-isopropyl-dihydro-fluvastatin-tetranor-glucuronide [extracellular space] + H+ [extracellular space] → des-isopropyl-dihydro-fluvastatin-tetranor-glucuronide [cytosol] + H+ [cytosol] | several | - | - | -
beta-glucuronidase reaction product export des-isopropyl-dihydro-fluvastatin-tetranor | des-isopropyl-dihydro-fluvastatin-tetranor [cytosol] → des-isopropyl-dihydro-fluvastatin-tetranor [extracellular space] | several | - | - | -
beta-glucuronidase reaction product export fluvastatin | fluvastatin [cytosol] → fluvastatin [extracellular space] | several | - | - | -
Galactitol transport via PEP:Pyr PTS | galactitol [extracellular space] + Phosphoenolpyruvate [cytosol] → Galactitol 1-phosphate [cytosol] + Pyruvate [cytosol] | several | - | SAG0064_RS113180 and SAG0064_RS115220 and unknown genes | -
D-galactose transport via ABC system | ATP [cytosol] + D-Galactose [extracellular space] + H2O [cytosol] → ADP [cytosol] + D-Galactose [cytosol] + H+ [cytosol] + phosphate [cytosol] | several | 3.6.3.17 | - | -
D-glucosamine transport via PEP:Pyr PTS | D-Glucosamine [extracellular space] + Phosphoenolpyruvate [cytosol] → D-Glucosamine 6-phosphate [cytosol] + Pyruvate [cytosol] | several | - | unknown gene and SAG0064_RS115220 | -
gbbtn[c] ABC transport | ATP [cytosol] + gamma-butyrobetaine [extracellular space] + H2O [cytosol] → ADP [cytosol] + gamma-butyrobetaine [cytosol] + H+ [cytosol] + phosphate [cytosol] | several | - | SAG0064_RS113215 and SAG0064_RS113220 and SAG0064_RS113220 | -
Glucuronate transport in via proton symport glucuronide-conjugate of 3-methoxy-acetaminophen | glucuronide-conjugate of 3-methoxy-acetaminophen [extracellular space] + H+ [extracellular space] → glucuronide-conjugate of 3-methoxy-acetaminophen [cytosol] + H+ [cytosol] | several | - | - | -
glucuronate transport in via proton symport | D-glucuronate [extracellular space] + H+ [extracellular space] ⇌ D-glucuronate [cytosol] + H+ [cytosol] | several | - | - | -
D-glucose transport via ABC system | ATP [cytosol] + D-glucose [extracellular space] + H2O [cytosol] → ADP [cytosol] + D-glucose [cytosol] + H+ [cytosol] + phosphate [cytosol] | several | 3.6.3.17 | SAG0064_RS112845 | -
D-glucose transport via PEP:Pyr PTS | D-glucose [extracellular space] + Phosphoenolpyruvate [cytosol] → D-Glucose 6-phosphate [cytosol] + Pyruvate [cytosol] | several | - | unknown genes and SAG0064_RS115220 and unknown genes or (SAG0064_RS112685 and SAG0064_RS112685) | -
L-glutamine transport via ABC system | ATP [cytosol] + L-glutamine [extracellular space] + H2O [cytosol] → ADP [cytosol] + L-glutamine [cytosol] + H+ [cytosol] + phosphate [cytosol] | several | 3.6.3.21 | 1154813.3.568_24.peg | -
Glucuronate transport in via proton symport Galantamine Glucuronide | Galantamine Glucuronide [extracellular space] + H+ [extracellular space] → Galantamine Glucuronide [cytosol] + H+ [cytosol] | several | - | - | -
beta-glucuronidase reaction product export Galantamine | Galantamine [cytosol] → Galantamine [extracellular space] | several | - | - | -
L-glutamate transport via proton symport, reversible | L-glutamate [extracellular space] + H+ [extracellular space] ⇌ L-glutamate [cytosol] + H+ [cytosol] | several | - | - | -
Glycyl-L-asparagine transport via ABC system | ATP [cytosol] + Glycyl-L-asparagine [extracellular space] + H2O [cytosol] → ADP [cytosol] + Glycyl-L-asparagine [cytosol] + H+ [cytosol] + phosphate [cytosol] | several | - | SAG0064_RS114665 or (SAG0064_RS114655 or SAG0064_RS118765) or (SAG0064_RS114660 or SAG0064_RS118760) or SAG0064_RS114645 | -
Glycyl-L-aspartate transport via ABC system | ATP [cytosol] + Glycyl-L-aspartate [extracellular space] + H2O [cytosol] → ADP [cytosol] + Glycyl-L-aspartate [cytosol] + H+ [cytosol] + phosphate [cytosol] | several | - | SAG0064_RS114665 or (SAG0064_RS118765 or SAG0064_RS114655) or (SAG0064_RS118760 or SAG0064_RS114660) or SAG0064_RS114645 | -
Glycine betaine transport via ABC system | ATP [cytosol] + glycine betaine [extracellular space] + H2O [cytosol] → ADP [cytosol] + glycine betaine [cytosol] + H+ [cytosol] + phosphate [cytosol] | several | - | (SAG0064_RS113215 and SAG0064_RS113220 and SAG0064_RS113220) or SAG0064_RS119360 or SAG0064_RS0110805 or SAG0064_RS113215 | -
Glycine betaine transport via proton symport, reversible | glycine betaine [extracellular space] + H+ [extracellular space] ⇌ glycine betaine [cytosol] + H+ [cytosol] | several | - | SAG0064_RS118435 | -
glycerol-3-phosphate transport in via proton symport | Glycerol 3-phosphate [extracellular space] + H+ [extracellular space] ⇌ Glycerol 3-phosphate [cytosol] + H+ [cytosol] | several | - | SAG0064_RS120295 or WP_000914221.1 | -
Gly-Cys ABC transporter | ATP [cytosol] + Gly-Cys [extracellular space] + H2O [cytosol] → ADP [cytosol] + Gly-Cys [cytosol] + H+ [cytosol] + phosphate [cytosol] | several | - | SAG0064_RS114665 or (SAG0064_RS114655 or SAG0064_RS118765) or (SAG0064_RS114660 or SAG0064_RS118760) or SAG0064_RS114645 | -
Glycerol Transport via Channel | Glycerol [cytosol] ⇌ Glycerol [extracellular space] | several | - | SAG0064_RS117820 or QOR44_RS01580 or SAG0064_RS113890 | -
Glycyl-L-glutamine transport via ABC system | ATP [cytosol] + Glycyl-L-glutamine [extracellular space] + H2O [cytosol] → ADP [cytosol] + Glycyl-L-glutamine [cytosol] + H+ [cytosol] + phosphate [cytosol] | several | - | SAG0064_RS114665 or (SAG0064_RS118765 or SAG0064_RS114655) or (SAG0064_RS114660 or SAG0064_RS118760) or SAG0064_RS114645 | -
Glycyl-L-glutamate transport via ABC system | ATP [cytosol] + Glycyl-L-glutamate [extracellular space] + H2O [cytosol] → ADP [cytosol] + Glycyl-L-glutamate [cytosol] + H+ [cytosol] + phosphate [cytosol] | several | - | SAG0064_RS114665 or (SAG0064_RS114655 or SAG0064_RS118765) or (SAG0064_RS118760 or SAG0064_RS114660) or SAG0064_RS114645 | -
Transport of Glycylleucine by the Apical Pept1 Amino Acid Transporters | Glycylleucine [extracellular space] + H+ [extracellular space] → Glycylleucine [cytosol] + H+ [cytosol] | several | - | SAG0064_RS114665 or (SAG0064_RS114655 or SAG0064_RS118765) or (SAG0064_RS114660 or SAG0064_RS118760) or SAG0064_RS114645 | -
Glycyl-L-methionine transport via ABC system | ATP [cytosol] + Glycyl-L-methionine [extracellular space] + H2O [cytosol] → ADP [cytosol] + Glycyl-L-methionine [cytosol] + H+ [cytosol] + phosphate [cytosol] | several | - | SAG0064_RS114665 or (SAG0064_RS114655 or SAG0064_RS118765) or (SAG0064_RS118760 or SAG0064_RS114660) or SAG0064_RS114645 | -
Glycyl-L-phenylalanine transport via ABC system | ATP [cytosol] + Glycylphenylalanine [extracellular space] + H2O [cytosol] → ADP [cytosol] + Glycylphenylalanine [cytosol] + H+ [cytosol] + phosphate [cytosol] | several | - | SAG0064_RS114665 or (SAG0064_RS114655 or SAG0064_RS118765) or (SAG0064_RS114660 or SAG0064_RS118760) or SAG0064_RS114645 | -
Glycyl-L-proline transport via ABC system | ATP [cytosol] + Glycylproline [extracellular space] + H2O [cytosol] → ADP [cytosol] + Glycylproline [cytosol] + H+ [cytosol] + phosphate [cytosol] | several | - | SAG0064_RS114665 or (SAG0064_RS118765 or SAG0064_RS114655) or (SAG0064_RS118760 or SAG0064_RS114660) or SAG0064_RS114645 | -
Glycyl-L-tyrosine transport via ABC system | ATP [cytosol] + Glycyl-L-tyrosine [extracellular space] + H2O [cytosol] → ADP [cytosol] + Glycyl-L-tyrosine [cytosol] + H+ [cytosol] + phosphate [cytosol] | several | - | SAG0064_RS114665 or (SAG0064_RS114655 or SAG0064_RS118765) or (SAG0064_RS114660 or SAG0064_RS118760) or SAG0064_RS114645 | -
Glucuronate transport in via proton symport Gemfibrozil 1-O-Beta-Glucuronide | Gemfibrozil 1-O-Beta-Glucuronide [extracellular space] + H+ [extracellular space] → Gemfibrozil 1-O-Beta-Glucuronide [cytosol] + H+ [cytosol] | several | - | - | -
Glucuronate transport in via proton symport M3 Glucuronide | M3 Glucuronide [extracellular space] + H+ [extracellular space] → M3 Glucuronide [cytosol] + H+ [cytosol] | several | - | - | -
beta-glucuronidase reaction product export Gemfibrozil M3 (Benzoic Acid Metabolite) | Gemfibrozil M3 (Benzoic Acid Metabolite) [cytosol] → Gemfibrozil M3 (Benzoic Acid Metabolite) [extracellular space] | several | - | - | -
Glucuronate transport in via proton symport M2 Glucuronide | M2 Glucuronide [extracellular space] + H+ [extracellular space] → M2 Glucuronide [cytosol] + H+ [cytosol] | several | - | - | -
beta-glucuronidase reaction product export Gemfibrozil M2 (Benzyl Alcohol Metabolite) | Gemfibrozil M2 (Benzyl Alcohol Metabolite) [cytosol] → Gemfibrozil M2 (Benzyl Alcohol Metabolite) [extracellular space] | several | - | - | -
Glucuronate transport in via proton symport M1 Glucuronide | M1 Glucuronide [extracellular space] + H+ [extracellular space] → M1 Glucuronide [cytosol] + H+ [cytosol] | several | - | - | -
beta-glucuronidase reaction product export Gemfibrozil M1 (4-Ring Hydroxylated Metabolite) | Gemfibrozil M1 (4-Ring Hydroxylated Metabolite) [cytosol] → Gemfibrozil M1 (4-Ring Hydroxylated Metabolite) [extracellular space] | several | - | - | -
beta-glucuronidase reaction product export Gemfibrozil | Gemfibrozil [cytosol] → Gemfibrozil [extracellular space] | several | - | - | -
Glucuronate transport in via proton symport glucuronide-thiomethyl-acetaminophen conjugate | glucuronide-thiomethyl-acetaminophen conjugate [extracellular space] + H+ [extracellular space] → glucuronide-thiomethyl-acetaminophen conjugate [cytosol] + H+ [cytosol] | several | - | - | -
H2O Transport via Diffusion | H2O [extracellular space] ⇌ H2O [cytosol] | several | - | - | -
Heme transport via ABC system | ATP [cytosol] + H2O [cytosol] + Protoheme [extracellular space] → ADP [cytosol] + H+ [cytosol] + Protoheme [cytosol] + phosphate [cytosol] | several | 3.6.3.41 | - | -
Mercury (Hg+2) ABC transporter | ATP [cytosol] + H2O [cytosol] + Hg2+ [cytosol] → ADP [cytosol] + H+ [cytosol] + Hg2+ [extracellular space] + phosphate [cytosol] | several | - | SAG0064_RS112425 or SAG0064_RS112390 or SAG0064_RS112400 | -
Transport of L-Histidine by Y+ Transporter | L-histidine [cytosol] ⇌ L-histidine [extracellular space] | several | - | 1154813.3.555_16.peg | -
Hydroxymethylpyrimidine transport via ABC | 4-Amino-5-hydroxymethyl-2-methylpyrimidine [extracellular space] + ATP [cytosol] + H2O [cytosol] → 4-Amino-5-hydroxymethyl-2-methylpyrimidine [cytosol] + ADP [cytosol] + H+ [cytosol] + phosphate [cytosol] | several | - | 1154813.3.1424.peg | -
Glucuronate transport in via proton symport Hesperetin 3 7-Diglucuronide | H+ [extracellular space] + Hesperetin 3,7-Diglucuronide [extracellular space] → H+ [cytosol] + Hesperetin 3,7-Diglucuronide [cytosol] | several | - | - | -
Glucuronate transport in via proton symport Hesperetin 3-O-Glucuronide 7-Sulfate | H+ [extracellular space] + Hesperetin 3-O-Glucuronide 7-Sulfate [extracellular space] → H+ [cytosol] + Hesperetin 3-O-Glucuronide 7-Sulfate [cytosol] | several | - | - | -
beta-glucuronidase reaction product export Hesperetin 3-O-Sulfate | Hesperetin 3-O-Sulfate [cytosol] → Hesperetin 3-O-Sulfate [extracellular space] | several | - | - | -
Glucuronate transport in via proton symport Hesperetin 7-O-Glucuronide 3-Sulfate | H+ [extracellular space] + Hesperetin 7-O-Glucuronide 3-Sulfate [extracellular space] → H+ [cytosol] + Hesperetin 7-O-Glucuronide 3-Sulfate [cytosol] | several | - | - | -
beta-glucuronidase reaction product export Hesperetin 7-O-Sulfate | Hesperetin 7-O-Sulfate [cytosol] → Hesperetin 7-O-Sulfate [extracellular space] | several | - | - | -
beta-glucuronidase reaction product export Hesperetin | Hesperetin [cytosol] → Hesperetin [extracellular space] | several | - | - | -
Glucuronate transport in via proton symport ibuprofen acyl glucuronide | H+ [extracellular space] + ibuprofen acyl glucuronide [extracellular space] → H+ [cytosol] + ibuprofen acyl glucuronide [cytosol] | several | - | - | -
beta-glucuronidase reaction product export ibuprofen-S | ibuprofen-S [cytosol] → ibuprofen-S [extracellular space] | several | - | - | -
L-isoleucine transport via ABC system | ATP [cytosol] + H2O [cytosol] + L-isoleucine [extracellular space] → ADP [cytosol] + H+ [cytosol] + L-isoleucine [cytosol] + phosphate [cytosol] | several | - | 1154813.3.1453_24.peg or 1154813.3.1454_25.peg or 1154813.3.1455_26.peg or 1154813.3.1456_23.peg or 1154813.3.1457_22.peg | -
Transport of L-Isoleucine  via Diffusion | L-isoleucine [extracellular space] ⇌ L-isoleucine [cytosol] | several | - | 1154813.3.962_29.peg | -
L isoleucine transport in via proton symport | H+ [extracellular space] + L-isoleucine [extracellular space] → H+ [cytosol] + L-isoleucine [cytosol] | several | - | SAG0064_RS113960 or SAG0064_RS119090 | -
Transport of L-Isoleucine  via Sodium Symport | L-isoleucine [extracellular space] + Sodium [extracellular space] → L-isoleucine [cytosol] + Sodium [cytosol] | several | - | 1154813.3.1508_27.peg | -
Glucuronate transport in via proton symport Indomethacin Glucuronide | H+ [extracellular space] + Indomethacin Glucuronide [extracellular space] → H+ [cytosol] + Indomethacin Glucuronide [cytosol] | several | - | - | -
beta-glucuronidase reaction product export Indomethacin | Indomethacin [cytosol] → Indomethacin [extracellular space] | several | - | - | -
Glucuronate transport in via proton symport Indanyl Glucuronide M1 | H+ [extracellular space] + Indanyl Glucuronide M1 [extracellular space] → H+ [cytosol] + Indanyl Glucuronide M1 [cytosol] | several | - | - | -
beta-glucuronidase reaction product export Indinavir | Indinavir [cytosol] → Indinavir [extracellular space] | several | - | - | -
Glucuronate transport in via proton symport Isosorbide 5-Mononitrate 2-Beta-D-Glucuronide | H+ [extracellular space] + Isosorbide 5-Mononitrate 2-Beta-D-Glucuronide [extracellular space] → H+ [cytosol] + Isosorbide 5-Mononitrate 2-Beta-D-Glucuronide [cytosol] | several | - | - | -
beta-glucuronidase reaction product export Isosorbide 5-Mononitrate | Isosorbide 5-Mononitrate [cytosol] → Isosorbide 5-Mononitrate [extracellular space] | several | - | - | -
Glucuronate transport in via proton symport Ketoprofen Glucuronide | H+ [extracellular space] + Ketoprofen Glucuronide [extracellular space] → H+ [cytosol] + Ketoprofen Glucuronide [cytosol] | several | - | - | -
beta-glucuronidase reaction product export Ketoprofen (2-(3-Benzoylphenyl)Propionic Acid) | Ketoprofen (2-(3-Benzoylphenyl)Propionic Acid) [cytosol] → Ketoprofen (2-(3-Benzoylphenyl)Propionic Acid) [extracellular space] | several | - | - | -
L-leucine transport via ABC system | ATP [cytosol] + H2O [cytosol] + L-leucine [extracellular space] → ADP [cytosol] + H+ [cytosol] + L-leucine [cytosol] + phosphate [cytosol] | several | - | 1154813.3.1453_24.peg or 1154813.3.1454_25.peg or 1154813.3.1455_26.peg or 1154813.3.1456_23.peg or 1154813.3.1457_22.peg | -
L-leucine reversible transport via proton symport | H+ [extracellular space] + L-leucine [extracellular space] ⇌ H+ [cytosol] + L-leucine [cytosol] | several | - | SAG0064_RS113960 or SAG0064_RS119090 | -
Transport of L-Leucine via Sodium Symport | L-leucine [extracellular space] + Sodium [extracellular space] → L-leucine [cytosol] + Sodium [cytosol] | several | - | 1154813.3.1508_27.peg | -
beta-glucuronidase reaction product export Losartan-E3174/ losartan-M6 | Losartan-E3174/ losartan-M6 [cytosol] → Losartan-E3174/ losartan-M6 [extracellular space] | several | - | - | -
Glucuronate transport in via proton symport Losartan-N1-glucuronide | H+ [extracellular space] + Losartan-N1-glucuronide [extracellular space] → H+ [cytosol] + Losartan-N1-glucuronide [cytosol] | several | - | - | -
Glucuronate transport in via proton symport Losartan-M4 (glucuronide derivative) | H+ [extracellular space] + Losartan-M4 (glucuronide derivative) [extracellular space] → H+ [cytosol] + Losartan-M4 (glucuronide derivative) [cytosol] | several | - | - | -
Glucuronate transport in via proton symport Losartan-N2-glucuronide / Losartan-M7 | H+ [extracellular space] + Losartan-N2-glucuronide / Losartan-M7 [extracellular space] → H+ [cytosol] + Losartan-N2-glucuronide / Losartan-M7 [cytosol] | several | - | - | -
beta-glucuronidase reaction product export Losartan | Losartan [cytosol] → Losartan [extracellular space] | several | - | - | -
L-lysine reversible transport via proton symport | H+ [extracellular space] + L-lysine [extracellular space] ⇌ H+ [cytosol] + L-lysine [cytosol] | several | - | 1154813.3.1392_25.peg | -
L-Lactate Reversible Transport via Proton Symport | H+ [extracellular space] + L-lactate [extracellular space] ⇌ H+ [cytosol] + L-lactate [cytosol] | several | - | - | -
maltohexaose transport via ABC system | ATP [cytosol] + H2O [cytosol] + Maltohexaose [extracellular space] → ADP [cytosol] + H+ [cytosol] + Maltohexaose [cytosol] + phosphate [cytosol] | several | - | SAG0064_RS120270 or SAG0064_RS120265 or SAG0064_RS120275 | -
Maltotriose transport via ABC system | ATP [cytosol] + H2O [cytosol] + maltotriose [extracellular space] → ADP [cytosol] + H+ [cytosol] + maltotriose [cytosol] + phosphate [cytosol] | several | 3.6.3 | unknown gene and SAG0064_RS120270 and SAG0064_RS120275 and SAG0064_RS120265 | -
maltose transport via ABC system | ATP [cytosol] + H2O [cytosol] + Maltose [extracellular space] → ADP [cytosol] + H+ [cytosol] + Maltose [cytosol] + phosphate [cytosol] | several | 3.6.3.19 | SAG0064_RS112845 or (SAG0064_RS120265 and SAG0064_RS120275 and SAG0064_RS120270) | -
maltose transport via PEP:Pyr PTS | Maltose [extracellular space] + Phosphoenolpyruvate [cytosol] → Maltose 6-phosphate [cytosol] + Pyruvate [cytosol] | several | - | unknown gene and SAG0064_RS112685 and SAG0064_RS115220 and SAG0064_RS112685 | -
D-mannose transport via PEP:Pyr PTS | D-Mannose [extracellular space] + Phosphoenolpyruvate [cytosol] → D-Mannose 6-phosphate [cytosol] + Pyruvate [cytosol] | several | - | (SAG0064_RS112735 or SAG0064_RS116430) or (SAG0064_RS116420 and unknown gene and SAG0064_RS116425 and SAG0064_RS116420 and SAG0064_RS115220) | -
Glucuronate transport in via proton symport Midazolam-glucuronide | H+ [extracellular space] + Midazolam-Glucuronide [extracellular space] → H+ [cytosol] + Midazolam-Glucuronide [cytosol] | several | - | - | -
Glucuronate transport in via proton symport Midazolam Glucuronide | H+ [extracellular space] + Midazolam Glucuronide [extracellular space] → H+ [cytosol] + Midazolam Glucuronide [cytosol] | several | - | - | -
beta-glucuronidase reaction product export Midazolam | Midazolam [cytosol] → Midazolam [extracellular space] | several | - | - | -
L-methionyl-L-alanine transport via ABC system | ATP [cytosol] + H2O [cytosol] + L-methionyl-L-alanine [extracellular space] → ADP [cytosol] + H+ [cytosol] + L-methionyl-L-alanine [cytosol] + phosphate [cytosol] | several | - | SAG0064_RS114665 or (SAG0064_RS118765 or SAG0064_RS114655) or (SAG0064_RS114660 or SAG0064_RS118760) or SAG0064_RS114645 | -
D-methionine transport via ABC system | ATP [cytosol] + H2O [cytosol] + D-Methionine [extracellular space] → ADP [cytosol] + H+ [cytosol] + D-Methionine [cytosol] + phosphate [cytosol] | several | - | unknown gene and (SAG0064_RS113935 or SAG0064_RS115435 or SAG0064_RS117205) and (SAG0064_RS115440 or SAG0064_RS113950) | -
L-methionine S-oxide transport via ABC system | ATP [cytosol] + H2O [cytosol] + L-Methionine Sulfoxide [extracellular space] → ADP [cytosol] + H+ [cytosol] + L-Methionine Sulfoxide [cytosol] + phosphate [cytosol] | several | - | (SAG0064_RS113950 or SAG0064_RS115440) and (SAG0064_RS117205 or SAG0064_RS115435 or SAG0064_RS113935) and unknown gene | -
L-methionine R-oxide transport via ABC system | ATP [cytosol] + H2O [cytosol] + L-methionine-R-sulfoxide [extracellular space] → ADP [cytosol] + H+ [cytosol] + L-methionine-R-sulfoxide [cytosol] + phosphate [cytosol] | several | - | unknown gene and (SAG0064_RS117205 or SAG0064_RS115435 or SAG0064_RS113935) and (SAG0064_RS113950 or SAG0064_RS115440) | -
L-methionine transport via ABC system | ATP [cytosol] + H2O [cytosol] + L-methionine [extracellular space] → ADP [cytosol] + H+ [cytosol] + L-methionine [cytosol] + phosphate [cytosol] | several | - | 1154813.3.1504_28.peg or 1154813.3.1506_26.peg or 1154813.3.441_23.peg or 1154813.3.643_23.peg or 1154813.3.707_23.peg | -
Glucuronate transport in via proton symport Misonidazole Glucuronide | H+ [extracellular space] + Misonidazole Glucuronide [extracellular space] → H+ [cytosol] + Misonidazole Glucuronide [cytosol] | several | - | - | -
beta-glucuronidase reaction product export Misonidazole | Misonidazole [cytosol] → Misonidazole [extracellular space] | several | - | - | -
Menaquinone secretion (menaquinone 7) | Menaquinone 7 [extracellular space] → Menaquinone 7 [cytosol] | several | - | - | -
mannitol transport via PEP:Pyr PTS | D-Mannitol [extracellular space] + Phosphoenolpyruvate [cytosol] → D-Mannitol 1-phosphate [cytosol] + Pyruvate [cytosol] | several | - | SAG0064_RS115220 and unknown genes | -
manganese transport via ABC system | ATP [cytosol] + H2O [cytosol] + Mn2+ [extracellular space] → ADP [cytosol] + H+ [cytosol] + Mn2+ [cytosol] + phosphate [cytosol] | several | 3.6.3.35 | unknown gene and SAG0064_RS118930 and SAG0064_RS118940 and SAG0064_RS118935 | -
manganese transport in via proton symport | H+ [extracellular space] + Mn2+ [extracellular space] → H+ [cytosol] + Mn2+ [cytosol] | several | - | SAG0064_RS115585 or SAG0064_RS116735 | -
Glucuronate transport in via proton symport Morphine 3-Glucuronide | H+ [extracellular space] + Morphine 3-Glucuronide [extracellular space] → H+ [cytosol] + Morphine 3-Glucuronide [cytosol] | several | - | - | -
Glucuronate transport in via proton symport Morphine 6-Glucuronide | H+ [extracellular space] + Morphine 6-Glucuronide [extracellular space] → H+ [cytosol] + Morphine 6-Glucuronide [cytosol] | several | - | - | -
beta-glucuronidase reaction product export Morphine | Morphine [cytosol] → Morphine [extracellular space] | several | - | - | -
Glucuronate transport in via proton symport Metronidazole Beta-D-Glucuronide | H+ [extracellular space] + Metronidazole Beta-D-Glucuronide [extracellular space] → H+ [cytosol] + Metronidazole Beta-D-Glucuronide [cytosol] | several | - | - | -
beta-glucuronidase reaction product export Metronidazole | Metronidazole [cytosol] → Metronidazole [extracellular space] | several | - | - | -
Nicotinic acid transport in via ABC transporter | ATP [cytosol] + H2O [cytosol] + Nicotinate [extracellular space] → ADP [cytosol] + H+ [cytosol] + Nicotinate [cytosol] + phosphate [cytosol] | several | - | 1154813.3.1476.peg | -
Sodium Proton Antiporter (H:Na Is 1:1) | H+ [extracellular space] + Sodium [cytosol] ⇌ H+ [cytosol] + Sodium [extracellular space] | several | - | (SAG0064_RS120950 or SAG0064_RS113025) or ((SAG0064_RS113025 or SAG0064_RS120950) and unknown gene) | -

Subsystem: Transport, extracellular